One subsystem of Streptococcus_parasanguinis (ChildrenGutMicrobialGEMs), a genome-scale metabolic model of Streptococcus parasanguinis: 3 reactions.

- L-Glutamate <=> D-Glutamate in the cytosol. L-Glutamate racemase (EC 5.1.1.3), no gene assigned.
- ATP + D-Glutamate + UDP-N-acetylmuramoyl-L-alanine => H+ + ADP + Phosphate + UDP-N-acetylmuramoyl-L-alanyl-D-glutamate in the cytosol. UDP-N-acetylmuramoyl-L-alanine:D-glutamate ligase(ADP-forming) (EC 6.3.2.9), no gene assigned.
- ATP + L-Alanine + UDP-MurNAc => H+ + ADP + Phosphate + UDP-N-acetylmuramoyl-L-alanine in the cytosol. UDP-N-acetylmuramate:L-alanine ligase (ADP-forming) (EC 6.3.2.8), no gene assigned.

Subsystem: D-Glutamine and D-glutamate metabolism